1095771.0 (lanl/friendlyNets): Exchange and demand reactions
Organism: Ruminococcus sp. JC304
79 reactions.

Boundary reactions, extracellular space, both ways: Pb; L-alanylglycine; ala-L-Thr-L; ala-L-glu-L; Salicin; L-Proline; Na+; Cd2+; Cbl; GLUM; D-Fructose; H2O; H+; Ca2+; Cu2+; L-Leucine; D-Mannitol; Cys-Gly; NH3; Maltose; K+; Nicotinamide ribonucleotide; Gly-Met; Phosphate; Zn2+; ala-L-asp-L; Sucrose; Dulcose; Gly-Phe; N-Acetyl-D-glucosamine; Gly-Cys; Ursin; Gly-Gln; L-Arabinose; Sorbitol; Vitamin B12r; D-Mannose; Fe2+; Gly-Tyr; Co2+; Hg2+; Ala-Leu; gly-asp-L; D-Glucose; TRHL; gly-pro-L; Mg; Sulfate; Gly-Leu; L-Isoleucine; BIOT; Vitamin B12; gly-glu-L; Ala-Gln; met-L-ala-L; L-Valine; gly-asn-L; Ala-His; Calomide; fe3; O2; CO2.
Boundary reactions, cytosol, leaves the system: S-Adenosyl-4-methylthio-2-oxobutanoate; Biomass; glycogen(n-1).
Boundary reactions, extracellular space, enters the system: Thiamin; Mn2+; dTMP; Folate; Riboflavin; AMP; GSH; GTP; Heme; Dephospho-CoA; Cl-; Deoxyguanosine; S-Adenosyl-L-methionine; 1,2-Diacyl-sn-glycerol dioctadecanoyl.